A KEGG organism pathway
Organism: Sulfitobacter indolifex (Prokaryotes > Bacteria > Alphaproteobacteria > Sulfitobacter) (part 1 of 3)
Projected from a reference pathway through KEGG orthologs, so not all of it need apply to this organism.

Reaction sequence 1
(1) Pyruvate <=> (S)-2-Acetolactate. (S)-2-Acetolactate + CO2 <=> 2 Pyruvate (R00226, EC 2.2.1.6). Catalysed by acetolactate synthase I/II/III large subunit: ilvI (DSM14862_01252), ilvX (DSM14862_02609), aruI (DSM14862_02674), ilvB (DSM14862_03785), ilvG (DSM14862_03985); acetolactate synthase I/III small subunit: ilvH (DSM14862_01251).
(2) (S)-2-Acetolactate <=> 3-Hydroxy-3-methyl-2-oxobutanoic acid (R05071, EC 1.1.1.86). Catalysed by ketol-acid reductoisomerase: ilvC (DSM14862_01070).
(3) 3-Hydroxy-3-methyl-2-oxobutanoic acid <=> (R)-2,3-Dihydroxy-3-methylbutanoate. (R)-2,3-Dihydroxy-3-methylbutanoate + NADP+ <=> 3-Hydroxy-3-methyl-2-oxobutanoic acid + NADPH + H+ (R04440, EC 1.1.1.86). Catalysed by ketol-acid reductoisomerase: ilvC.
Alternative to steps 2-3: (S)-2-Acetolactate => (R)-2,3-Dihydroxy-3-methylbutanoate. (R)-2,3-Dihydroxy-3-methylbutanoate + NADP+ <=> (S)-2-Acetolactate + NADPH + H+ (R04439, EC 1.1.1.86). Catalysed by ketol-acid reductoisomerase: ilvC.
(4) (R)-2,3-Dihydroxy-3-methylbutanoate <=> 3-Methyl-2-oxobutanoic acid. (R)-2,3-Dihydroxy-3-methylbutanoate <=> 3-Methyl-2-oxobutanoic acid + H2O (R04441, EC 4.2.1.9). Catalysed by dihydroxy-acid dehydratase: ilvD_1 (DSM14862_03133), ilvD_2 (DSM14862_03492).
(5) 3-Methyl-2-oxobutanoic acid <=> L-Valine. L-Valine + 2-Oxoglutarate <=> 3-Methyl-2-oxobutanoic acid + L-Glutamate (R01214, EC 2.6.1.42). Catalysed by branched-chain amino acid aminotransferase: ilvE_1 (DSM14862_00258), ilvE_2 (DSM14862_02459).
(6) New starting compound: 2-Oxobutanoate <=> (S)-2-Aceto-2-hydroxybutanoate. Pyruvate + 2-Oxobutanoate <=> (S)-2-Aceto-2-hydroxybutanoate + CO2 (R08648, EC 2.2.1.6). Catalysed by acetolactate synthase I/II/III large subunit: ilvI, ilvX, aruI, ilvB, ilvG; acetolactate synthase I/III small subunit: ilvH.
(7) (S)-2-Aceto-2-hydroxybutanoate <=> (R)-3-Hydroxy-3-methyl-2-oxopentanoate (R05069, EC 1.1.1.86). Catalysed by ketol-acid reductoisomerase: ilvC.
(8) (R)-3-Hydroxy-3-methyl-2-oxopentanoate <=> (R)-2,3-Dihydroxy-3-methylpentanoate. (R)-2,3-Dihydroxy-3-methylpentanoate + NADP+ <=> (R)-3-Hydroxy-3-methyl-2-oxopentanoate + NADPH + H+ (R05068, EC 1.1.1.86). Catalysed by ketol-acid reductoisomerase: ilvC.
(9) (R)-2,3-Dihydroxy-3-methylpentanoate <=> (S)-3-Methyl-2-oxopentanoic acid. (R)-2,3-Dihydroxy-3-methylpentanoate <=> (S)-3-Methyl-2-oxopentanoic acid + H2O (R05070, EC 4.2.1.9). Catalysed by dihydroxy-acid dehydratase: ilvD_1, ilvD_2.
(10) (S)-3-Methyl-2-oxopentanoic acid <=> L-Isoleucine. L-Isoleucine + 2-Oxoglutarate <=> (S)-3-Methyl-2-oxopentanoic acid + L-Glutamate (R02199, EC 2.6.1.42). Catalysed by branched-chain amino acid aminotransferase: ilvE_1, ilvE_2.

Reaction sequence 2
(1) D-Glyceraldehyde 3-phosphate + Pyruvate <=> 1-Deoxy-D-xylulose 5-phosphate. Pyruvate + D-Glyceraldehyde 3-phosphate <=> 1-Deoxy-D-xylulose 5-phosphate + CO2 (R05636, EC 2.2.1.7). Catalysed by 1-deoxy-D-xylulose-5-phosphate synthase: dxs_1 (DSM14862_00253).
(2) 1-Deoxy-D-xylulose 5-phosphate <=> 2-C-Methyl-D-erythritol 4-phosphate. 2-C-Methyl-D-erythritol 4-phosphate + NADP+ <=> 1-Deoxy-D-xylulose 5-phosphate + NADPH + H+ (R05688, EC 1.1.1.267). Catalysed by 1-deoxy-D-xylulose-5-phosphate reductoisomerase: dxr (DSM14862_01339).
(3) 2-C-Methyl-D-erythritol 4-phosphate <=> 4-(Cytidine 5'-diphospho)-2-C-methyl-D-erythritol. 2-C-Methyl-D-erythritol 4-phosphate + CTP <=> 4-(Cytidine 5'-diphospho)-2-C-methyl-D-erythritol + Diphosphate (R05633, EC 2.7.7.60). Catalysed by 2-C-methyl-D-erythritol 4-phosphate cytidylyltransferase / 2-C-methyl-D-erythritol 2,4-cyclodiphosphate synthase: ispF (DSM14862_01391).
(4) 4-(Cytidine 5'-diphospho)-2-C-methyl-D-erythritol <=> 2-Phospho-4-(cytidine 5'-diphospho)-2-C-methyl-D-erythritol. 4-(Cytidine 5'-diphospho)-2-C-methyl-D-erythritol + ATP <=> 2-Phospho-4-(cytidine 5'-diphospho)-2-C-methyl-D-erythritol + ADP (R05634, EC 2.7.1.148). Catalysed by 4-diphosphocytidyl-2-C-methyl-D-erythritol kinase: ispE (DSM14862_00643).
(5) 2-Phospho-4-(cytidine 5'-diphospho)-2-C-methyl-D-erythritol <=> 2-C-Methyl-D-erythritol 2,4-cyclodiphosphate. 2-Phospho-4-(cytidine 5'-diphospho)-2-C-methyl-D-erythritol <=> 2-C-Methyl-D-erythritol 2,4-cyclodiphosphate + CMP (R05637, EC 4.6.1.12). Catalysed by 2-C-methyl-D-erythritol 4-phosphate cytidylyltransferase / 2-C-methyl-D-erythritol 2,4-cyclodiphosphate synthase: ispF.
(6) 2-C-Methyl-D-erythritol 2,4-cyclodiphosphate <=> 1-Hydroxy-2-methyl-2-butenyl 4-diphosphate. 2-C-Methyl-D-erythritol 2,4-cyclodiphosphate + 2 Reduced ferredoxin <=> 1-Hydroxy-2-methyl-2-butenyl 4-diphosphate + H2O + 2 Oxidized ferredoxin (R08689, EC 1.17.7.1). Catalysed by (E)-4-hydroxy-3-methylbut-2-enyl-diphosphate synthase: ispG (DSM14862_01241). Alternatively: 1-Hydroxy-2-methyl-2-butenyl 4-diphosphate + H2O + Oxidized flavodoxin <=> 2-C-Methyl-D-erythritol 2,4-cyclodiphosphate + Reduced flavodoxin (R10859, EC 1.17.7.3). Catalysed by (E)-4-hydroxy-3-methylbut-2-enyl-diphosphate synthase: ispG.
(7) 1-Hydroxy-2-methyl-2-butenyl 4-diphosphate <=> Isopentenyl diphosphate. 1-Hydroxy-2-methyl-2-butenyl 4-diphosphate + 2 Reduced ferredoxin + 2 H+ <=> Isopentenyl diphosphate + 2 Oxidized ferredoxin + H2O (R05884, EC 1.17.7.4). Catalysed by 4-hydroxy-3-methylbut-2-en-1-yl diphosphate reductase: ispH (DSM14862_03083).
(8) Isopentenyl diphosphate <=> Dimethylallyl diphosphate (R01123, EC 5.3.3.2). Catalysed by isopentenyl-diphosphate Delta-isomerase: idi (DSM14862_00129).

Reaction sequence 3
(1) Phosphoenolpyruvate + D-Erythrose 4-phosphate <=> 2-Dehydro-3-deoxy-D-arabino-heptonate 7-phosphate. Phosphoenolpyruvate + D-Erythrose 4-phosphate + H2O <=> 2-Dehydro-3-deoxy-D-arabino-heptonate 7-phosphate + Orthophosphate (R01826, EC 2.5.1.54). Catalysed by 3-deoxy-7-phosphoheptulonate synthase: aroH (DSM14862_01530).
(2) 2-Dehydro-3-deoxy-D-arabino-heptonate 7-phosphate <=> 3-Dehydroquinate. 2-Dehydro-3-deoxy-D-arabino-heptonate 7-phosphate <=> 3-Dehydroquinate + Orthophosphate (R03083, EC 4.2.3.4). Catalysed by 3-dehydroquinate synthase: aroB (DSM14862_01325).
(3) 3-Dehydroquinate <=> 3-Dehydroshikimate. 3-Dehydroquinate <=> 3-Dehydroshikimate + H2O (R03084, EC 4.2.1.10). Catalysed by 3-dehydroquinate dehydratase II: yqhS (DSM14862_01518).
(4) 3-Dehydroshikimate <=> Shikimate. Shikimate + NADP+ <=> 3-Dehydroshikimate + NADPH + H+ (R02413, EC 1.1.1.25). Catalysed by shikimate dehydrogenase: aroE (DSM14862_00081).
(5) Shikimate <=> Shikimate 3-phosphate. ATP + Shikimate <=> ADP + Shikimate 3-phosphate (R02412, EC 2.7.1.71). Catalysed by shikimate kinase: aroK (DSM14862_01324).
(6) Shikimate 3-phosphate <=> 5-O-(1-Carboxyvinyl)-3-phosphoshikimate. Phosphoenolpyruvate + Shikimate 3-phosphate <=> Orthophosphate + 5-O-(1-Carboxyvinyl)-3-phosphoshikimate (R03460, EC 2.5.1.19). Catalysed by 3-phosphoshikimate 1-carboxyvinyltransferase: aroA (DSM14862_02323).
(7) 5-O-(1-Carboxyvinyl)-3-phosphoshikimate <=> Chorismate. 5-O-(1-Carboxyvinyl)-3-phosphoshikimate <=> Chorismate + Orthophosphate (R01714, EC 4.2.3.5). Catalysed by chorismate synthase: aroC (DSM14862_00195).

Reaction sequence 4
(1) Chorismate <=> Anthranilate. Chorismate + Ammonia <=> Anthranilate + Pyruvate + H2O (R00985, EC 4.1.3.27). Catalysed by anthranilate synthase component I: trpE (DSM14862_01731); anthranilate synthase component II: trpG (DSM14862_01734). Alternatively: Chorismate + L-Glutamine <=> Anthranilate + Pyruvate + L-Glutamate (R00986, EC 4.1.3.27). Catalysed by anthranilate synthase component I: trpE; anthranilate synthase component II: trpG.
(2) Anthranilate <=> N-(5-Phospho-D-ribosyl)anthranilate. N-(5-Phospho-D-ribosyl)anthranilate + Diphosphate <=> Anthranilate + 5-Phospho-alpha-D-ribose 1-diphosphate (R01073, EC 2.4.2.18). Catalysed by anthranilate phosphoribosyltransferase: trpD (DSM14862_01735).
(3) N-(5-Phospho-D-ribosyl)anthranilate <=> 1-(2-Carboxyphenylamino)-1-deoxy-D-ribulose 5-phosphate (R03509, EC 5.3.1.24). Catalysed by phosphoribosylanthranilate isomerase: trpF (DSM14862_02317).
(4) 1-(2-Carboxyphenylamino)-1-deoxy-D-ribulose 5-phosphate <=> Indoleglycerol phosphate. 1-(2-Carboxyphenylamino)-1-deoxy-D-ribulose 5-phosphate <=> Indoleglycerol phosphate + CO2 + H2O (R03508, EC 4.1.1.48). Catalysed by indole-3-glycerol phosphate synthase: trpC (DSM14862_01737).
(5) Indoleglycerol phosphate <=> L-Tryptophan. L-Serine + Indoleglycerol phosphate <=> L-Tryptophan + D-Glyceraldehyde 3-phosphate + H2O (R02722, EC 4.2.1.20). Catalysed by tryptophan synthase alpha chain: trpA (DSM14862_02438); tryptophan synthase beta chain: trpB (DSM14862_02449).

Reaction sequence 5
(1) 3-Methyl-2-oxobutanoic acid + Acetyl-CoA <=> alpha-Isopropylmalate. alpha-Isopropylmalate + CoA <=> Acetyl-CoA + 3-Methyl-2-oxobutanoic acid + H2O (R01213, EC 2.3.3.13). Catalysed by 2-isopropylmalate synthase: cimA (DSM14862_01680), leuA (DSM14862_02893).
(2) alpha-Isopropylmalate <=> (2R,3S)-3-Isopropylmalate. alpha-Isopropylmalate <=> 2-Isopropylmaleate + H2O (R03968, EC 4.2.1.33). Catalysed by 3-isopropylmalate/(R)-2-methylmalate dehydratase large subunit: leuC (DSM14862_00312); 3-isopropylmalate/(R)-2-methylmalate dehydratase small subunit: leuD1 (DSM14862_00310). Then: (2R,3S)-3-Isopropylmalate <=> 2-Isopropylmaleate + H2O (R04001, EC 4.2.1.33). Catalysed by 3-isopropylmalate/(R)-2-methylmalate dehydratase large subunit: leuC; 3-isopropylmalate/(R)-2-methylmalate dehydratase small subunit: leuD1.
(3) (2R,3S)-3-Isopropylmalate => 4-Methyl-2-oxopentanoate. (2R,3S)-3-Isopropylmalate + NAD+ <=> (2S)-2-Isopropyl-3-oxosuccinate + NADH + H+ (R04426, EC 1.1.1.85). Catalysed by 3-isopropylmalate dehydrogenase: leuB (DSM14862_00307). Then: 4-Methyl-2-oxopentanoate + CO2 <=> (2S)-2-Isopropyl-3-oxosuccinate (R01652). Non-enzymatic.

Reaction sequence 6
(1) D-Glucose 1-phosphate <=> dTDP-glucose. dTTP + D-Glucose 1-phosphate <=> Diphosphate + dTDP-glucose (R02328, EC 2.7.7.24). Catalysed by glucose-1-phosphate thymidylyltransferase: rfbA_1 (DSM14862_03318), rfbA_2 (DSM14862_03795).
(2) dTDP-glucose <=> dTDP-4-oxo-6-deoxy-D-glucose. dTDP-glucose <=> dTDP-4-oxo-6-deoxy-D-glucose + H2O (R06513, EC 4.2.1.46). Catalysed by dTDP-glucose 4,6-dehydratase: rffG_1 (DSM14862_03316), rffG_2 (DSM14862_03797).
(3) dTDP-4-oxo-6-deoxy-D-glucose <=> dTDP-4-dehydro-beta-L-rhamnose (R06514, EC 5.1.3.13). Catalysed by dTDP-4-dehydrorhamnose 3,5-epimerase: rfbC_1 (DSM14862_03315), rfbC_2 (DSM14862_03798).
(4) dTDP-4-dehydro-beta-L-rhamnose <=> dTDP-L-rhamnose. dTDP-L-rhamnose + NADP+ <=> dTDP-4-dehydro-beta-L-rhamnose + NADPH + H+ (R02777, EC 1.1.1.133). Catalysed by dTDP-4-dehydrorhamnose reductase: rfbD_2 (DSM14862_03317), rfbD_3 (DSM14862_03796).

Reaction sequence 7
(1) L-Serine <=> O-Acetyl-L-serine. L-Serine + Acetyl-CoA <=> O-Acetyl-L-serine + CoA (R00586, EC 2.3.1.30). Catalysed by serine O-acetyltransferase: cysE (DSM14862_01824).
(2) O-Acetyl-L-serine + Hydrogen sulfide <=> L-Cysteine. O-Acetyl-L-serine + Hydrogen sulfide <=> L-Cysteine + Acetate (R00897, EC 2.5.1.47). Catalysed by cysteine synthase: cysK (DSM14862_01551), dcsD (DSM14862_02724).

Reaction sequence 8 (genes listed for only part of it)
(1) Dimethylallyl diphosphate + Isopentenyl diphosphate <=> Geranyl diphosphate. Dimethylallyl diphosphate + Isopentenyl diphosphate <=> Diphosphate + Geranyl diphosphate (R01658, EC 2.5.1.1). Catalysed by farnesyl diphosphate synthase: DSM14862_00254.
(2) Geranyl diphosphate + Isopentenyl diphosphate <=> trans,trans-Farnesyl diphosphate. Geranyl diphosphate + Isopentenyl diphosphate <=> Diphosphate + trans,trans-Farnesyl diphosphate (R02003, EC 2.5.1.10). Catalysed by farnesyl diphosphate synthase: DSM14862_00254.
(3) trans,trans-Farnesyl diphosphate + Isopentenyl diphosphate <=> Geranylgeranyl diphosphate. Reaction R02061. No gene is listed for this step.

Reaction sequence 9 (genes listed for only part of it)
(1) 5-Phospho-alpha-D-ribose 1-diphosphate <=> 1-(5-Phospho-D-ribosyl)-ATP. 1-(5-Phospho-D-ribosyl)-ATP + Diphosphate <=> ATP + 5-Phospho-alpha-D-ribose 1-diphosphate (R01071, EC 2.4.2.17). Catalysed by ATP phosphoribosyltransferase: hisG (DSM14862_02779); ATP phosphoribosyltransferase regulatory subunit: hisZ (DSM14862_02780).
(2) 1-(5-Phospho-D-ribosyl)-ATP <=> Phosphoribosyl-AMP. 1-(5-Phospho-D-ribosyl)-ATP + H2O <=> Phosphoribosyl-AMP + Diphosphate (R04035, EC 3.6.1.31). Catalysed by phosphoribosyl-ATP pyrophosphohydrolase: hisE (DSM14862_02250).
(3) Phosphoribosyl-AMP <=> 5-(5-Phospho-D-ribosylaminoformimino)-1-(5-phosphoribosyl)-imidazole-4-carboxamide. Phosphoribosyl-AMP + H2O <=> 5-(5-Phospho-D-ribosylaminoformimino)-1-(5-phosphoribosyl)-imidazole-4-carboxamide (R04037, EC 3.5.4.19). Catalysed by phosphoribosyl-AMP cyclohydrolase: hisI (DSM14862_01355).
(4) 5-(5-Phospho-D-ribosylaminoformimino)-1-(5-phosphoribosyl)-imidazole-4-carboxamide <=> N-(5'-Phospho-D-1'-ribulosylformimino)-5-amino-1-(5''-phospho-D-ribosyl)-4-imidazolecarboxamide (R04640, EC 5.3.1.16). Catalysed by phosphoribosylformimino-5-aminoimidazole carboxamide ribotide isomerase: hisA (DSM14862_02248).
(5) N-(5'-Phospho-D-1'-ribulosylformimino)-5-amino-1-(5''-phospho-D-ribosyl)-4-imidazolecarboxamide <=> D-erythro-1-(Imidazol-4-yl)glycerol 3-phosphate. N-(5'-Phospho-D-1'-ribulosylformimino)-5-amino-1-(5''-phospho-D-ribosyl)-4-imidazolecarboxamide + L-Glutamine <=> D-erythro-1-(Imidazol-4-yl)glycerol 3-phosphate + 1-(5'-Phosphoribosyl)-5-amino-4-imidazolecarboxamide + L-Glutamate (R04558, EC 4.3.2.10). Catalysed by imidazole glycerol-phosphate synthase subunit HisF: hisF (DSM14862_02249); imidazole glycerol-phosphate synthase subunit HisH: hisH (DSM14862_02246).
(6) D-erythro-1-(Imidazol-4-yl)glycerol 3-phosphate <=> 3-(Imidazol-4-yl)-2-oxopropyl phosphate. D-erythro-1-(Imidazol-4-yl)glycerol 3-phosphate <=> 3-(Imidazol-4-yl)-2-oxopropyl phosphate + H2O (R03457, EC 4.2.1.19). Catalysed by imidazoleglycerol-phosphate dehydratase: hisB (DSM14862_02245).
(7) 3-(Imidazol-4-yl)-2-oxopropyl phosphate <=> L-Histidinol phosphate. L-Histidinol phosphate + 2-Oxoglutarate <=> 3-(Imidazol-4-yl)-2-oxopropyl phosphate + L-Glutamate (R03243, EC 2.6.1.9). Catalysed by histidinol-phosphate aminotransferase: hisC_1 (DSM14862_00653), hisC_2 (DSM14862_02228).
(8) L-Histidinol phosphate <=> L-Histidinol. Reaction R03013. No gene is listed for this step.
(9) L-Histidinol <=> L-Histidinal. L-Histidinol + NAD+ <=> L-Histidinal + NADH + H+ (R03012, EC 1.1.1.23). Catalysed by histidinol dehydrogenase: hisD (DSM14862_02644).
(10) L-Histidinal <=> L-Histidine. L-Histidinal + H2O + NAD+ <=> L-Histidine + NADH + H+ (R01163, EC 1.1.1.23). Catalysed by histidinol dehydrogenase: hisD.

Reaction sequence 10 (genes listed for only part of it)
(1) D-Ribulose 1,5-bisphosphate <=> 2-Phosphoglycolate + 3-Phospho-D-glycerate. Reaction R03140. No gene is listed for this step.
(2) 2-Phosphoglycolate <=> Glycolate. 2-Phosphoglycolate + H2O <=> Glycolate + Orthophosphate (R01334, EC 3.1.3.18). Catalysed by phosphoglycolate phosphatase: DSM14862_00543, gph_1 (DSM14862_01005), gph_2 (DSM14862_01153).
(3) Glycolate + Oxygen <=> Glyoxylate + Hydrogen peroxide (R00475, EC 1.1.3.15). Catalysed by glycolate dehydrogenase FAD-linked subunit: DSM14862_00317; glycolate dehydrogenase FAD-binding subunit: DSM14862_00318; glycolate dehydrogenase iron-sulfur subunit: lutA (DSM14862_00320).
(4) Hydrogen peroxide <=> Oxygen. 2 Hydrogen peroxide <=> Oxygen + 2 H2O (R00009, EC 1.11.1.6). Catalysed by catalase: katA (DSM14862_01380), katE (DSM14862_03916).
(5) From the product of step 3: Glyoxylate + L-Glutamate <=> 2-Oxoglutarate + Glycine. Glycine + 2-Oxoglutarate <=> Glyoxylate + L-Glutamate (R00372, EC 2.6.1.44). Catalysed by alanine-glyoxylate transaminase / serine-glyoxylate transaminase / serine-pyruvate transaminase: sgaA_1 (DSM14862_00295), sgaA_2 (DSM14862_02229).
Alternative to step 5: Glyoxylate => Glycine. L-Alanine + Glyoxylate <=> Pyruvate + Glycine (R00369, EC 2.6.1.44). Catalysed by alanine-glyoxylate transaminase / serine-glyoxylate transaminase / serine-pyruvate transaminase: sgaA_1, sgaA_2.
(6) Glycine <=> L-Serine. 5,10-Methylenetetrahydrofolate + Glycine + H2O <=> Tetrahydrofolate + L-Serine (R00945, EC 2.1.2.1). Catalysed by glycine hydroxymethyltransferase: glyA2 (DSM14862_00719).
(7) L-Serine + Glyoxylate <=> Hydroxypyruvate + Glycine (R00588, EC 2.6.1.45). Catalysed by alanine-glyoxylate transaminase / serine-glyoxylate transaminase / serine-pyruvate transaminase: sgaA_1, sgaA_2.
(8) Hydroxypyruvate <=> D-Glycerate. D-Glycerate + NAD+ <=> Hydroxypyruvate + NADH + H+ (R01388, EC 1.1.1.26, 1.1.1.81). Catalysed by glyoxylate reductase: DSM14862_02799; glyoxylate/hydroxypyruvate reductase: ghrA_1 (DSM14862_02900), ghrA_2 (DSM14862_03600). Alternatively: D-Glycerate + NADP+ <=> Hydroxypyruvate + NADPH + H+ (R01392, EC 1.1.1.79, 1.1.1.81). Catalysed by glyoxylate/hydroxypyruvate reductase: ghrA_1, ghrA_2.
(9) D-Glycerate <=> 3-Phospho-D-glycerate. Reaction R01514. No gene is listed for this step.
(10) From the product of step 7: Glycine <=> Ammonia. Glycine + Tetrahydrofolate + NAD+ <=> 5,10-Methylenetetrahydrofolate + Ammonia + CO2 + NADH + H+ (R01221, EC 1.4.1.27). Catalysed by glycine cleavage system P protein (glycine dehydrogenase): gcvP (DSM14862_02881); dihydrolipoyl dehydrogenase: lpd (DSM14862_01807), lpd3 (DSM14862_02501); glycine cleavage system T protein (aminomethyltransferase): gcvT (DSM14862_02883); glycine cleavage system H protein: gcvH (DSM14862_02882).

Reaction sequence 11 (genes listed for only part of it)
(1) GTP <=> 2,5-Diamino-6-(5-phospho-D-ribosylamino)pyrimidin-4(3H)-one. GTP + 4 H2O <=> Formate + 2,5-Diamino-6-(5-phospho-D-ribosylamino)pyrimidin-4(3H)-one + 2 Orthophosphate (R00425, EC 3.5.4.25). Catalysed by GTP cyclohydrolase II: ribA (DSM14862_00402); 3,4-dihydroxy 2-butanone 4-phosphate synthase / GTP cyclohydrolase II: ribBA (DSM14862_02180).
(2) 2,5-Diamino-6-(5-phospho-D-ribosylamino)pyrimidin-4(3H)-one <=> 5-Amino-6-(5'-phosphoribosylamino)uracil. 2,5-Diamino-6-(5-phospho-D-ribosylamino)pyrimidin-4(3H)-one + H2O <=> 5-Amino-6-(5'-phosphoribosylamino)uracil + Ammonia (R03459, EC 3.5.4.26). Catalysed by diaminohydroxyphosphoribosylaminopyrimidine deaminase / 5-amino-6-(5-phosphoribosylamino)uracil reductase: ribD (DSM14862_02185).
(3) 5-Amino-6-(5'-phosphoribosylamino)uracil <=> 5-Amino-6-(5'-phospho-D-ribitylamino)uracil. 5-Amino-6-(5'-phospho-D-ribitylamino)uracil + NADP+ <=> 5-Amino-6-(5'-phosphoribosylamino)uracil + NADPH + H+ (R03458, EC 1.1.1.193). Catalysed by diaminohydroxyphosphoribosylaminopyrimidine deaminase / 5-amino-6-(5-phosphoribosylamino)uracil reductase: ribD.
(4) 5-Amino-6-(5'-phospho-D-ribitylamino)uracil <=> 5-Amino-6-(1-D-ribitylamino)uracil. Reaction R07280. No gene is listed for this step.
(5) New starting compound: D-Ribulose 5-phosphate <=> L-3,4-Dihydroxybutan-2-one 4-phosphate. D-Ribulose 5-phosphate <=> L-3,4-Dihydroxybutan-2-one 4-phosphate + Formate (R07281, EC 4.1.99.12). Catalysed by 3,4-dihydroxy 2-butanone 4-phosphate synthase / GTP cyclohydrolase II: ribBA.
(6) 5-Amino-6-(1-D-ribitylamino)uracil + L-3,4-Dihydroxybutan-2-one 4-phosphate <=> 6,7-Dimethyl-8-(D-ribityl)lumazine. 5-Amino-6-(1-D-ribitylamino)uracil + L-3,4-Dihydroxybutan-2-one 4-phosphate <=> 6,7-Dimethyl-8-(D-ribityl)lumazine + 2 H2O + Orthophosphate (R04457, EC 2.5.1.78). Catalysed by 6,7-dimethyl-8-ribityllumazine synthase: ribH2 (DSM14862_00200), ribH1 (DSM14862_02179).
(7) 6,7-Dimethyl-8-(D-ribityl)lumazine <=> Riboflavin. 2 6,7-Dimethyl-8-(D-ribityl)lumazine <=> Riboflavin + 5-Amino-6-(1-D-ribitylamino)uracil (R00066, EC 2.5.1.9). Catalysed by riboflavin synthase: ribE (DSM14862_02181).
(8) Riboflavin <=> FMN. ATP + Riboflavin <=> ADP + FMN (R00549, EC 2.7.1.26). Catalysed by riboflavin kinase / FMN adenylyltransferase: ribF (DSM14862_00675).
(9) FMN <=> FAD. ATP + FMN <=> Diphosphate + FAD (R00161, EC 2.7.7.2). Catalysed by riboflavin kinase / FMN adenylyltransferase: ribF.

Reaction sequence 12 (genes listed for only part of it)
(1) L-Aspartate <=> 4-Phospho-L-aspartate. ATP + L-Aspartate <=> ADP + 4-Phospho-L-aspartate (R00480, EC 2.7.2.4). Catalysed by aspartate kinase: DSM14862_00843, ask (DSM14862_03236).
(2) 4-Phospho-L-aspartate <=> L-Aspartate 4-semialdehyde. L-Aspartate 4-semialdehyde + Orthophosphate + NADP+ <=> 4-Phospho-L-aspartate + NADPH + H+ (R02291, EC 1.2.1.11). Catalysed by aspartate-semialdehyde dehydrogenase: asd2 (DSM14862_00373).
(3) L-Aspartate 4-semialdehyde <=> (2S,4S)-4-Hydroxy-2,3,4,5-tetrahydrodipicolinate. L-Aspartate 4-semialdehyde + Pyruvate <=> (2S,4S)-4-Hydroxy-2,3,4,5-tetrahydrodipicolinate + H2O (R10147, EC 4.3.3.7). Catalysed by 4-hydroxy-tetrahydrodipicolinate synthase: dapA_1 (DSM14862_00289), dapA_2 (DSM14862_02817), dapA_3 (DSM14862_03112), dapA_5 (DSM14862_03973).
(4) (2S,4S)-4-Hydroxy-2,3,4,5-tetrahydrodipicolinate <=> 2,3,4,5-Tetrahydrodipicolinate. 2,3,4,5-Tetrahydrodipicolinate + NAD+ + H2O <=> (2S,4S)-4-Hydroxy-2,3,4,5-tetrahydrodipicolinate + NADH + H+ (R04198, EC 1.17.1.8). Catalysed by 4-hydroxy-tetrahydrodipicolinate reductase: dapB (DSM14862_00431). Alternatively: 2,3,4,5-Tetrahydrodipicolinate + NADP+ + H2O <=> (2S,4S)-4-Hydroxy-2,3,4,5-tetrahydrodipicolinate + NADPH + H+ (R04199, EC 1.17.1.8). Catalysed by 4-hydroxy-tetrahydrodipicolinate reductase: dapB.
(5) 2,3,4,5-Tetrahydrodipicolinate <=> LL-2,6-Diaminoheptanedioate. Reaction R07613. No gene is listed for this step.
(6) LL-2,6-Diaminoheptanedioate <=> meso-2,6-Diaminoheptanedioate (R02735, EC 5.1.1.7). Catalysed by diaminopimelate epimerase: dapF (DSM14862_00208).
(7) meso-2,6-Diaminoheptanedioate <=> L-Lysine. meso-2,6-Diaminoheptanedioate <=> L-Lysine + CO2 (R00451, EC 4.1.1.20). Catalysed by diaminopimelate decarboxylase: lysA (DSM14862_02508).

Reaction sequence 13 (genes listed for only part of it)
(1) L-Glutamate <=> L-Glutamyl-tRNA(Glu). tRNA(Glu) + L-Glutamate + ATP <=> L-Glutamyl-tRNA(Glu) + Diphosphate + AMP (R05578, EC 6.1.1.17). Catalysed by glutamyl-tRNA synthetase: gltX (DSM14862_01743), gltX1 (DSM14862_02886).
(2) L-Glutamyl-tRNA(Glu) <=> (S)-4-Amino-5-oxopentanoate. Reaction R04109. No gene is listed for this step.
(3) (S)-4-Amino-5-oxopentanoate <=> 5-Aminolevulinate. Reaction R02272. No gene is listed for this step.
(4) 5-Aminolevulinate <=> Porphobilinogen. 2 5-Aminolevulinate <=> Porphobilinogen + 2 H2O (R00036, EC 4.2.1.24). Catalysed by porphobilinogen synthase: hemB (DSM14862_01407).
(5) Porphobilinogen <=> Hydroxymethylbilane. 4 Porphobilinogen + H2O <=> Hydroxymethylbilane + 4 Ammonia (R00084, EC 2.5.1.61). Catalysed by hydroxymethylbilane synthase: hemC (DSM14862_00132).
(6) Hydroxymethylbilane <=> Uroporphyrinogen III. Hydroxymethylbilane <=> Uroporphyrinogen III + H2O (R03165, EC 4.2.1.75). Catalysed by uroporphyrinogen-III synthase: DSM14862_00113.
(7) Uroporphyrinogen III <=> Coproporphyrinogen III. Uroporphyrinogen III <=> Coproporphyrinogen III + 4 CO2 (R03197, EC 4.1.1.37). Catalysed by uroporphyrinogen decarboxylase: hemE (DSM14862_00131).
(8) Coproporphyrinogen III <=> Protoporphyrinogen IX. Coproporphyrinogen III + Oxygen <=> Protoporphyrinogen IX + 2 CO2 + 2 H2O (R03220, EC 1.3.3.3). Catalysed by coproporphyrinogen III oxidase: hemF (DSM14862_00130).
(9) Protoporphyrinogen IX => Protoporphyrin. Protoporphyrinogen IX + 3 Acceptor <=> Protoporphyrin + 3 Reduced acceptor (R12605, EC 1.3.99.-). Catalysed by protoporphyrinogen IX oxidase: DSM14862_00079.
(10) Protoporphyrin <=> Heme. Protoporphyrin + Fe2+ <=> Heme + 2 H+ (R00310, EC 4.98.1.1). Catalysed by protoporphyrin/coproporphyrin ferrochelatase: hemH (DSM14862_00048).

Reaction sequence 14 (genes listed for only part of it)
(1) L-Glutamyl-tRNA(Glu) <=> (S)-4-Amino-5-oxopentanoate. Reaction R04109. No gene is listed for this step.
(2) (S)-4-Amino-5-oxopentanoate <=> 5-Aminolevulinate. Reaction R02272. No gene is listed for this step.
(3) 5-Aminolevulinate <=> Porphobilinogen. Reaction R00036 (hemB), as in step 4 of reaction sequence 13.
(4) Porphobilinogen <=> Hydroxymethylbilane. Reaction R00084 (hemC), as in step 5 of reaction sequence 13.
(5) Hydroxymethylbilane <=> Uroporphyrinogen III. Reaction R03165 (DSM14862_00113), as in step 6 of reaction sequence 13.

The pathway described above: Biosynthesis of secondary metabolites - Sulfitobacter indolifex
KEGG pathway sinl01110
Class: Pathway map
